One subsystem of 1120926.3 (emmamglass/ProbioticsAndWomensHealth), a genome-scale metabolic model of Acinetobacter gerneri DSM 14967 = CIP 107464 = MTCC 9824: 31 reactions and 34 genes.
The model file names no subsystems; reactions are grouped by the subsystem or pathway that their identifiers have in BiGG, VMH, KEGG or MetaCyc, so a group may be only a fragment of its pathway.
Identifiers like nah:F5544_08375 are KEGG genes, often of other species, which seem to stand in for this genome's matching genes.

1. (S)-4-Amino-5-oxopentanoate 4,5-aminomutase, EC 5.4.3.8
   L-Glutamate1-semialdehyde <=> 5-Aminolevulinate  (cytosol)
   Genes: nah:F5544_08375 or snr:SNOUR_37845 or agu:AS4_13240

2. 5-Aminolevulinate hydro-lyase(adding 5-aminolevulinate and, EC 4.2.1.24
   2 5-Aminolevulinate => Porphobilinogen + 2 H2O + H+  (cytosol)
   Genes: awu:BEN71_14750

3. (4-[2-carboxyethyl]-3-[carboxymethyl]pyrrol-2-yl)methyltransferase (hydrolysing), EC 2.5.1.61, 4.3.1.8
   H2O + 4 Porphobilinogen => 4 NH3 + Hydroxymethylbilane  (cytosol)
   Genes: awu:BEN71_01670

4. Hydroxymethylbilane hydro-lyase(cyclizing), EC 4.2.1.75
   Hydroxymethylbilane <=> H2O + UroporphyrinogenIII  (cytosol)
   Genes: agu:AS4_02310

5. Uroporphyrinogen Methyltransferase, EC 2.1.1.107
   UroporphyrinogenIII + 2 S-Adenosyl-L-methionine <=> 2 S-Adenosyl-homocysteine + H+ + Precorrin 2  (cytosol)
   Genes: fmy:HO273_02705 or aid:CTZ23_11145

6. S-adenosyl-L-methionine:precorrin-4 C11 methyltransferase, EC 2.1.1.133
   Precorrin 4 + S-Adenosyl-L-methionine <=> Precorrin 5 + S-Adenosyl-homocysteine + H+  (cytosol)
   Genes: mfv:Mfer_0835

7. Precorrin-4 C11-Methyltransferase, EC 2.1.1.133
   Cobalt-precorrin 4 + S-Adenosyl-L-methionine <=> Cobalt-precorrin 5 + S-Adenosyl-homocysteine  (cytosol)
   Genes: mfv:Mfer_0835

8. S-Adenosyl-L-Methionine:Cobalt-Precorrin-5B (C1)-Methyltransferase, EC 2.1.1.195
   Cobalt-precorrin 5B + S-Adenosyl-L-methionine <=> Cobalt-precorrin 6 + S-Adenosyl-homocysteine + H+  (cytosol)
   Genes: fpr:FP2_02770 or pth:PTH_0951

9. S-Adenosyl-L-methionine:uroporphyrin-III C-methyltransferase, EC 1.3.1.76
   Precorrin 2 + NAD <=> NADH + 2 H+ + Sirohydrochlorin  (cytosol)
   Genes: fmy:HO273_02705 or aid:CTZ23_11145

10. Anaerobic Cobalt Chelatase, EC 4.99.1.3
   Co2+ + Sirohydrochlorin <=> Cobalt-precorrin 2 + 2 H+  (cytosol)
   Genes: kal:KALB_1452

11. Sirohydrochlorin Ferrochelatase, EC 4.99.1.4
   Sirohydrochlorin + Fe2+ <=> Siroheme + 2 H+  (cytosol)
   Genes: fmy:HO273_02705 or aid:CTZ23_11145

12. Uroporphyrinogen Iii Decarboxylase, EC 4.1.1.37
   4 H+ + UroporphyrinogenIII => 4 CO2 + CoproporphyrinogenIII  (cytosol)
   Genes: adv:DJ533_12310

13. Coproporphyrinogen-Iii:S-Adenosyl-L-Methionine Oxidoreductase(Decarboxylating), EC 1.3.98.3, 1.3.99.22
   CoproporphyrinogenIII + 2 S-Adenosyl-L-methionine <=> ProtoporphyrinogenIX + 2 CO2 + 2 L-Methionine + 2 5'-Deoxyadenosine  (cytosol)
   Genes: bhan:CGC63_04135 or mox:DAMO_2121 or adv:DJ533_04765

14. Protoporphyrinogen Oxidase (Ppox), EC 1.3.3.4
   3 O2 + 2 ProtoporphyrinogenIX <=> 6 H2O + 2 Protoporphyrin  (cytosol)
   Genes: halc:EY643_16875

15. Magnesium-protoporphyrin IX chelatase, EC 6.6.1.1
   Mg + Protoporphyrin + H2O + ATP <=> Mg-protoporphyrin IX + ADP + Phosphate + 3 H+  (cytosol)
   Genes: mka:MK0192 or ssg:Selsp_1208

16. FCLT, EC 4.99.1.1
   Protoporphyrin + Fe2+ <=> Heme + 2 H+  (cytosol)
   Genes: acd:AOLE_17520

17. Heme O Biosynthesis, EC 2.5.1.-
   H2O + Heme + Farnesyldiphosphate <=> hemeO + PPi + H+  (cytosol)
   Genes: atn:FM020_06935

18. Coproporphyrinogen Iii Oxidase, EC 1.3.3.3
   O2 + 2 H+ + CoproporphyrinogenIII => 2 H2O + 2 CO2 + ProtoporphyrinogenIX  (cytosol)
   Genes: alw:FOB21_07695

19. Ferroxidase, Iron Ii:Oxygen Oxidoreductase, EC 1.16.3.1
   4 Fe2+ + O2 + 4 H+ <=> 4 fe3 + 2 H2O  (cytosol)
   Genes: psv:PVLB_02935 or awu:BEN71_02285 or dvn:HQ394_11640 or aber:BSR55_18150

20. ATP:cobinamide Cobeta-adenosyltransferase, EC 2.5.1.17
   Cobinamide + ATP <=> Triphosphate + Adenosyl cobinamide  (cytosol)
   Genes: acw:A0J50_02840

21. ATP:cob(I)yrinic acid-a,c-diamide Cobeta-adenosyltransferase, EC 2.5.1.17
   Cob(I)yrinate diamide + ATP <=> Adenosyl cobyrinate diamide + Triphosphate  (cytosol)
   Genes: acw:A0J50_02840

22. Atp:Cob(I)Alamin Co-Beta-Adenosyltransferase, EC 2.5.1.17
   Cbl + ATP <=> Calomide + Triphosphate  (cytosol)
   Genes: acw:A0J50_02840

23. Cobs, EC 2.7.8.26
   alpha-Ribazole + Adenosylcobinamide-GDP <=> H+ + GMP + Calomide  (cytosol)
   Genes: att:AMQ28_00325

24. adenosylcobyric acid:(R)-1-aminopropan-2-ol ligase (ADP-forming), EC 6.3.1.10
   1-Aminopropan-2-ol + ATP + Adenosylcobyric acid <=> ADP + Phosphate + H+ + Adenosyl cobinamide  (cytosol)
   Genes: thv:ADU37_CDS17790

25. rxn04413, EC 2.7.1.156
   GTP + Adenosyl cobinamide <=> GDP + H+ + Adenosyl cobinamide phosphate  (cytosol)
   Genes: att:AMQ28_00310

26. Adenosylcobinamide-Phosphate Synthase, EC 6.3.1.10
   (R)-1-Aminopropan-2-yl phosphate + Adenosylcobyric acid + ATP <=> Adenosyl cobinamide phosphate + ADP + Phosphate + H+  (cytosol)
   Genes: thv:ADU37_CDS17790

27. Adenosyl cobinamide phosphate guanyltransferase, EC 2.7.7.62
   GTP + Adenosyl cobinamide phosphate <=> Adenosylcobinamide-GDP + PPi  (cytosol)
   Genes: att:AMQ28_00310

28. Adenosyl cobinamide kinase, EC 2.7.1.156
   Adenosyl cobinamide + ATP <=> Adenosyl cobinamide phosphate + ADP + H+  (cytosol)
   Genes: att:AMQ28_00310

29. CobT, EC 2.4.2.21
   Dimethylbenzimidazole + Nicotinate ribonucleotide <=> H+ + Niacin + alpha-Ribazole 5'-phosphate  (cytosol)
   Genes: acum:C9E88_011270

30. alpha-ribazole 5-phosphate phosphatase, EC 3.1.3.73
   alpha-Ribazole 5'-phosphate + H2O => alpha-Ribazole + Phosphate  (cytosol)
   Genes: kre:GWK63_00375 or awu:BEN71_10105 or agu:AS4_22380

31. RXN-10642, EC 4.1.1.37
   UroporphyrinogenI + 4 H+ => CoproporphyrinogenI + 4 CO2  (cytosol)
   Genes: adv:DJ533_12310

Subsystem: Porphyrin and chlorophyll metabolism